Glutamate metabolism in Lactobacillus gasseri 202 4
Subsystem of AGORA2 Lactobacillus gasseri 202 4, a genome-scale metabolic model of Lactobacillus gasseri 202 4, version 2.01. It holds 4 reactions and 5 genes.
Reactions are grouped by the subsystem they have in other AGORA2 strains.

- D-Glutamate <-> L-glutamate in the cytoplasm. glutamate racemase (EC 5.1.1.3), encoded by 630527.3.1296.peg.
- ATP + L-glutamate + H+ <-> ADP + L-Glutamyl 1-phosphate in the cytoplasm. ATP:L-glutamate 1-phosphotransferase, encoded by HMPREF0890_RS03690 or WP_003651450.1.
- ATP + L-glutamate + Ammonium -> ADP + L-glutamine + H+ + phosphate in the cytoplasm. Glutamine Synthetase (EC 6.3.1.2), encoded by 630527.3.1260_18.peg.
- L-glutamine + H2O -> L-glutamate + Ammonium in the cytoplasm. glutaminase (EC 1.4.1.13, 1.4.7.1, 3.5.1.2, 3.5.1.38, 4.3.3.6, 6.3.4.2, 6.3.5.2, 6.3.5.4, 6.3.5.5), encoded by 630527.3.589.peg.